One subsystem of Clostridium_sp__JCC_SEED_model (LuisSoares/MMinte), a genome-scale metabolic model of Clostridium saudiense: 27 reactions and 18 genes.
The model file names no subsystems; reactions are grouped by the subsystem or pathway that their identifiers have in BiGG, VMH, KEGG or MetaCyc, so a group may be only a fragment of its pathway.

1. pheophorbide-a hydrolase (decarboxylating), EC 3.1.1.82
   H2O + Pheophorbide a <=> CO2 + Methanol + Pyropheophorbide a  (cytosol_0)
   Genes: fig|1414720.3.peg.2550

2. ATP:cob(I)yrinic acid-a,c-diamide Cobeta-adenosyltransferase, EC 2.5.1.17
   ATP + H+ + Cob(I)yrinate diamide <=> Triphosphate + Adenosyl cobyrinate diamide  (cytosol_0)
   Genes: fig|1414720.3.peg.2389

3. ATP:cobinamide Cobeta-adenosyltransferase, EC 2.5.1.17
   ATP + H+ + Cobinamide <=> Triphosphate + Adenosyl cobinamide  (cytosol_0)
   Genes: fig|1414720.3.peg.2389

4. Adenosyl cobinamide kinase, EC 2.7.1.156
   ATP + Adenosyl cobinamide <=> ADP + H+ + Adenosyl cobinamide phosphate  (cytosol_0)
   Genes: fig|1414720.3.peg.531 or fig|1414720.3.peg.2159

5. adenosylcobyric acid:(R)-1-aminopropan-2-yl phosphate ligase, EC 6.3.1.10
   ATP + (R)-1-Aminopropan-2-yl phosphate + Adenosylcobyric acid <=> ADP + Phosphate + H+ + Adenosyl cobinamide phosphate  (cytosol_0)
   Genes: fig|1414720.3.peg.527

6. Adenosyl cobinamide phosphate guanyltransferase, EC 2.7.7.62
   GTP + Adenosyl cobinamide phosphate <=> PPi + H+ + Adenosylcobinamide-GDP  (cytosol_0)
   Genes: fig|1414720.3.peg.531

7. Adenosylcobalamin 5'-phosphate synthase, EC 2.7.8.26
   alpha-Ribazole + Adenosylcobinamide-GDP <=> H+ + GMP + Calomide  (cytosol_0)
   Genes: fig|1414720.3.peg.530

8. rxn04413, EC 2.7.1.156
   GTP + Adenosyl cobinamide <=> GDP + H+ + Adenosyl cobinamide phosphate  (cytosol_0)
   Genes: fig|1414720.3.peg.531 or fig|1414720.3.peg.2159

9. adenosylcobyric acid:(R)-1-aminopropan-2-ol ligase (ADP-forming), EC 6.3.1.10
   ATP + 1-Aminopropan-2-ol + Adenosylcobyric acid <=> ADP + Phosphate + H+ + Adenosyl cobinamide  (cytosol_0)
   Genes: fig|1414720.3.peg.527

10. adenosylcobyric acid synthase (glutamine-hydrolysing), EC 6.3.5.10
   4 H2O + 4 ATP + 4 L-Glutamine + Adenosyl cobyrinate diamide <=> 4 ADP + 4 Phosphate + 4 L-Glutamate + 4 H+ + Adenosylcobyric acid  (cytosol_0)
   Genes: fig|1414720.3.peg.521

11. L-Glutamate:tRNA(Glu) ligase (AMP-forming), EC 6.1.1.17, 6.1.1.24
   ATP + L-Glutamate + tRNA-Glu => PPi + AMP + H+ + L-Glutamyl-tRNA-Glu  (cytosol_0)
   Genes: fig|1414720.3.peg.2590

12. L glutamate semialdehyde NADP oxidoreductaseL glutamyl tRNAGlu forming, EC 1.2.1.70
   NADPH + H+ + L-Glutamyl-tRNA-Glu <=> NADP + L-Glutamate1-semialdehyde + tRNA-Glu  (cytosol_0)
   Genes: fig|1414720.3.peg.654

13. 5 aminolevulinate hydro lyase adding 5 aminolevulinate and cyclizing porphobilinogen forming, EC 4.2.1.24
   2 5-Aminolevulinate => 2 H2O + H+ + Porphobilinogen  (cytosol_0)
   Genes: fig|1414720.3.peg.650

14. porphobilinogen 4 2 carboxyethyl 3 carboxymethylpyrrol 2 ylmethyltransferase hydrolysing, EC 2.5.1.61, 4.3.1.8
   H2O + 4 Porphobilinogen => 4 NH3 + Hydroxymethylbilane  (cytosol_0)
   Genes: fig|1414720.3.peg.652

15. Hydroxymethylbilane hydro-lyase(cyclizing), EC 4.2.1.75
   Hydroxymethylbilane <=> H2O + UroporphyrinogenIII  (cytosol_0)
   Genes: fig|1414720.3.peg.651

16. L-threonine-O-3-phosphate carboxy-lyase, EC 4.1.1.81
   H+ + L-Threonine phosphate => CO2 + (R)-1-Aminopropan-2-yl phosphate  (cytosol_0)
   Genes: fig|1414720.3.peg.526

17. precorrin-8X methylmutase, EC 5.4.1.2, 5.4.99.60
   2 H+ + Cobalt-precorrin 8 <=> Cobyrinate  (cytosol_0)
   Genes: fig|1414720.3.peg.191

18. Coproporphyrinogen:oxygen oxidoreductase(decarboxylating), EC 1.3.3.3
   O2 + 2 H+ + CoproporphyrinogenIII <=> 2 H2O + 2 CO2 + ProtoporphyrinogenIX  (cytosol_0)
   Genes: fig|1414720.3.peg.1130

19. Nicotinate nucleotide dimethylbenzimidazole phospho D ribosyltransferase, EC 2.4.2.21
   Nicotinate ribonucleotide + Dimethylbenzimidazole <=> H+ + Niacin + alpha-Ribazole 5'-phosphate  (cytosol_0)
   Genes: fig|1414720.3.peg.532

20. alpha-ribazole 5-phosphate phosphatase, EC 3.1.3.73
   H2O + alpha-Ribazole 5'-phosphate => Phosphate + alpha-Ribazole  (cytosol_0)
   Genes: fig|1414720.3.peg.528

21. Precorrin 8X 11,12-methylmutase, EC 5.4.1.2, 5.4.99.61
   3 H+ + Precorrin 8 <=> Hydrogenobyrinate  (cytosol_0)
   Genes: fig|1414720.3.peg.191

22. protoheme ferro lyase protoporphyrin forming, EC 4.99.1.1
   2 H+ + Heme => Fe2+ + Protoporphyrin  (cytosol_0)
   Genes: unknown gene

23. Protoporphyrinogen-IX:oxygen oxidoreductase, EC 1.3.3.4
   6 H2O + 2 Protoporphyrin => 2 ProtoporphyrinogenIX + 3 O2  (cytosol_0)
   Genes: unknown gene

24. S-Adenosyl-L-methionine:uroporphyrin-III C-methyltransferase, EC 4.99.1.4
   Sirohydrochlorin + Fe2+ => 2 H+ + Siroheme  (cytosol_0)
   Genes: unknown gene

25. S-Adenosyl-L-methionine:uroporphyrin-III C-methyltransferase, EC 1.3.1.76
   Precorrin 2 + NAD => 2 H+ + Sirohydrochlorin + NADH  (cytosol_0)
   Genes: unknown gene

26. sirohydrochlorin cobalt-lyase, EC 4.99.1.3
   Co2+ + Sirohydrochlorin <=> 2 H+ + Cobalt-precorrin 2  (cytosol_0)
   Genes: fig|1414720.3.peg.1724

27. Uroporphyrinogen-III carboxy-lyase, EC 4.1.1.37
   4 CO2 + CoproporphyrinogenIII => 4 H+ + UroporphyrinogenIII  (cytosol_0)
   Genes: unknown gene

Genes: fig|1414720.3.peg.2550, fig|1414720.3.peg.527, fig|1414720.3.peg.652, fig|1414720.3.peg.651, fig|1414720.3.peg.2389, fig|1414720.3.peg.2590, fig|1414720.3.peg.650, fig|1414720.3.peg.526, fig|1414720.3.peg.531, fig|1414720.3.peg.2159, fig|1414720.3.peg.521, fig|1414720.3.peg.191, fig|1414720.3.peg.1724, fig|1414720.3.peg.528, fig|1414720.3.peg.1130, fig|1414720.3.peg.530, fig|1414720.3.peg.532, fig|1414720.3.peg.654

Subsystem: Porphyrin and chlorophyll metabolism